AGORA2 Blautia nov ERR2230152: Glycerophospholipid metabolism (part 2 of 2)
Organism: Blautia nov ERR2230152
175 reactions and 26 genes.

reaction | equation | compartment | EC | gene rule | PMID
PGPPAI17: anteisoheptadecanoyl-Phosphatidylglycerophosphate phosphohydrolase | Water + Phosphatidylglycerophosphate (14-methyl-hexadecanoyl, anteiso-C17) → Phosphatidylglycerol (14-methyl-hexadecanoyl, anteiso-C17) + hydrogenphosphate | cytosol | 3.1.3.27 | ERR2230152.contigs.RAST.CDS.1967 | -
PSSAAI17: anteisoheptadecanoyl-CDPdiacylglycerol-serine O-phosphatidyltransferase | CDP-1,2-dianteisoheptadecanoylglycerol (14-methyl-hexadecanoyl, anteiso-C17) + L-serine → CMP + proton + Phosphatidylserine (14-methyl-hexadecanoyl, anteiso-C17) | cytosol | 2.7.8.8 | ERR2230152.contigs.RAST.CDS.512 | -
PSDAI17: anteisoheptadecanoyl-phosphatidylserine decarboxylase | proton + Phosphatidylserine (14-methyl-hexadecanoyl, anteiso-C17) → Carbon dioxide + Phosphatidylethanolamine (14-methyl-hexadecanoyl, anteiso-C17) | cytosol | 4.1.1.65 | ERR2230152.contigs.RAST.CDS.513 | -
G3PATI14: isotetradecanoyl-glycerol-3-phosphate O-acyltransferase | Glycerol 3-phosphate + proton + fa1coa,Iso-C14:0 CoA Isotetradecanoyl-CoA → 1-isotetradecanoyl-sn-glycerol 3-phosphate (12-methyl-tridecanoyl, iso-C14) + Coenzyme A | cytosol | 2.3.1.15 | ERR2230152.contigs.RAST.CDS.2530 and ERR2230152.contigs.RAST.CDS.744 | -
ACOAAGPATI14: isotetradecanoyl-1-acylglycerol-3-phosphate O-acyltransferase | 1-isotetradecanoyl-sn-glycerol 3-phosphate (12-methyl-tridecanoyl, iso-C14) + fa1coa,Iso-C14:0 CoA Isotetradecanoyl-CoA → Coenzyme A + proton + 1,2-diisotetradecanoyl-sn-glycerol 3-phosphate (12-methyl-tridecanoyl, iso-C14) | cytosol | 2.3.1.51 | ERR2230152.contigs.RAST.CDS.885 or ERR2230152.contigs.RAST.CDS.942 | -
DASYNI14: isotetradecanoyl-phosphatidate cytidylyltransferase | CTP + proton + 1,2-diisotetradecanoyl-sn-glycerol 3-phosphate (12-methyl-tridecanoyl, iso-C14) → CDP-1,2-diisotetradecanoylglycerol (12-methyl-tridecanoyl, iso-C14) + Diphosphate | cytosol | 2.7.7.41 | ERR2230152.contigs.RAST.CDS.1646 | -
PGSAI14: isotetradecanoyl-CDPdiacylglycerolsn-glycerol-3-phosphate 3-phosphatidyltransferase | CDP-1,2-diisotetradecanoylglycerol (12-methyl-tridecanoyl, iso-C14) + Glycerol 3-phosphate → CMP + proton + Phosphatidylglycerophosphate (12-methyltridecanoyl, iso-C14) | cytosol | 2.7.8.5 | ERR2230152.contigs.RAST.CDS.3627 or ERR2230152.contigs.RAST.CDS.93 or ERR2230152.contigs.RAST.CDS.2558 | -
PGPPI14: isotetradecanoyl-Phosphatidylglycerophosphate phosphohydrolase | Water + Phosphatidylglycerophosphate (12-methyltridecanoyl, iso-C14) → Phosphatidylglycerol (12-methyltridecanoyl, iso-C14) + hydrogenphosphate | cytosol | 3.1.3.27 | ERR2230152.contigs.RAST.CDS.1967 | -
PSSAI14: isotetradecanoyl-CDPdiacylglycerol-serine O-phosphatidyltransferase | CDP-1,2-diisotetradecanoylglycerol (12-methyl-tridecanoyl, iso-C14) + L-serine → CMP + proton + Phosphatidylserine (12-methyl-tridecanoyl, iso-C14) | cytosol | 2.7.8.8 | ERR2230152.contigs.RAST.CDS.512 | -
PSDI14: isotetradecanoyl-phosphatidylserine decarboxylase | proton + Phosphatidylserine (12-methyl-tridecanoyl, iso-C14) → Carbon dioxide + Phosphatidylethanolamine (12-methyl-tridecanoyl, iso-C14) | cytosol | 4.1.1.65 | ERR2230152.contigs.RAST.CDS.513 | -
G3PATI15: isopentadecanoyl-glycerol-3-phosphate O-acyltransferase | Glycerol 3-phosphate + proton + fa3coa,Iso-C15:0 CoA Isopentadecanoyl-CoA → 1-isopentadecanoyl-sn-glycerol 3-phosphate (13-methyl-tetradecanoyl, iso-C15) + Coenzyme A | cytosol | 2.3.1.15 | ERR2230152.contigs.RAST.CDS.2530 and ERR2230152.contigs.RAST.CDS.744 | -
ACOAAGPATI15: isopentadecanoyl-1-acylglycerol-3-phosphate O-acyltransferase | 1-isopentadecanoyl-sn-glycerol 3-phosphate (13-methyl-tetradecanoyl, iso-C15) + fa3coa,Iso-C15:0 CoA Isopentadecanoyl-CoA → Coenzyme A + proton + 1,2-diisopentadecanoyl-sn-glycerol 3-phosphate (13-methyl-tetradecanoyl, iso-C15) | cytosol | 2.3.1.51 | ERR2230152.contigs.RAST.CDS.942 or ERR2230152.contigs.RAST.CDS.885 | -
DASYNI15: isopentadecanoyl-phosphatidate cytidylyltransferase | CTP + proton + 1,2-diisopentadecanoyl-sn-glycerol 3-phosphate (13-methyl-tetradecanoyl, iso-C15) → CDP-1,2-diisopentadecanoylglycerol (13-methyl-tetradecanoyl, iso-C15) + Diphosphate | cytosol | 2.7.7.41 | ERR2230152.contigs.RAST.CDS.1646 | -
PGSAI15: isopentadecanoyl-CDPdiacylglycerolsn-glycerol-3-phosphate 3-phosphatidyltransferase | CDP-1,2-diisopentadecanoylglycerol (13-methyl-tetradecanoyl, iso-C15) + Glycerol 3-phosphate → CMP + proton + Phosphatidylglycerophosphate (13-methyltetradecanoyl, iso-C15) | cytosol | 2.7.8.5 | ERR2230152.contigs.RAST.CDS.3627 or ERR2230152.contigs.RAST.CDS.93 or ERR2230152.contigs.RAST.CDS.2558 | -
PGPPI15: isopentadecanoyl-Phosphatidylglycerophosphate phosphohydrolase | Water + Phosphatidylglycerophosphate (13-methyltetradecanoyl, iso-C15) → Phosphatidylglycerol (13-methyltetradecanoyl, iso-C15) + hydrogenphosphate | cytosol | 3.1.3.27 | ERR2230152.contigs.RAST.CDS.1967 | -
PSSAI15: isopentadecanoyl-CDPdiacylglycerol-serine O-phosphatidyltransferase | CDP-1,2-diisopentadecanoylglycerol (13-methyl-tetradecanoyl, iso-C15) + L-serine → CMP + proton + Phosphatidylserine (13-methyl-tetradecanoyl, iso-C15) | cytosol | 2.7.8.8 | ERR2230152.contigs.RAST.CDS.512 | -
PSDI15: isopentadecanoyl-phosphatidylserine decarboxylase | proton + Phosphatidylserine (13-methyl-tetradecanoyl, iso-C15) → Carbon dioxide + Phosphatidylethanolamine (13-methyl-tetradecanoyl, iso-C15) | cytosol | 4.1.1.65 | ERR2230152.contigs.RAST.CDS.513 | -
G3PATI16: isohexadecanoyl-glycerol-3-phosphate O-acyltransferase | Glycerol 3-phosphate + proton + fa6coa,Iso-C16:0 CoA Isohexadecanoyl-CoA → 1-isohexadecanoyl-sn-glycerol 3-phosphate (14-methyl-pentadecanoyl, iso-C16) + Coenzyme A | cytosol | 2.3.1.15 | ERR2230152.contigs.RAST.CDS.744 and ERR2230152.contigs.RAST.CDS.2530 | -
ACOAAGPATI16: isohexadecanoyl-1-acylglycerol-3-phosphate O-acyltransferase | 1-isohexadecanoyl-sn-glycerol 3-phosphate (14-methyl-pentadecanoyl, iso-C16) + fa6coa,Iso-C16:0 CoA Isohexadecanoyl-CoA → Coenzyme A + proton + 1,2-diisohexadecanoyl-sn-glycerol 3-phosphate (14-methyl-pentadecanoyl, iso-C16) | cytosol | 2.3.1.51 | ERR2230152.contigs.RAST.CDS.942 or ERR2230152.contigs.RAST.CDS.885 | -
DASYNI16: isohexadecanoyl-phosphatidate cytidylyltransferase | CTP + proton + 1,2-diisohexadecanoyl-sn-glycerol 3-phosphate (14-methyl-pentadecanoyl, iso-C16) → CDP-1,2-diisohexadecanoylglycerol (14-methyl-pentadecanoyl, iso-C16) + Diphosphate | cytosol | 2.7.7.41 | ERR2230152.contigs.RAST.CDS.1646 | -
PGSAI16: isohexadecanoyl-CDPdiacylglycerolsn-glycerol-3-phosphate 3-phosphatidyltransferase | CDP-1,2-diisohexadecanoylglycerol (14-methyl-pentadecanoyl, iso-C16) + Glycerol 3-phosphate → CMP + proton + Phosphatidylglycerophosphate (14-methylpentadecanoyl, iso-C16) | cytosol | 2.7.8.5 | ERR2230152.contigs.RAST.CDS.2558 or ERR2230152.contigs.RAST.CDS.3627 or ERR2230152.contigs.RAST.CDS.93 | -
PGPPI16: isohexadecanoyl-Phosphatidylglycerophosphate phosphohydrolase | Water + Phosphatidylglycerophosphate (14-methylpentadecanoyl, iso-C16) → Phosphatidylglycerol (14-methylpentadecanoyl, iso-C16) + hydrogenphosphate | cytosol | 3.1.3.27 | ERR2230152.contigs.RAST.CDS.1967 | -
PSSAI16: isohexadecanoyl-CDPdiacylglycerol-serine O-phosphatidyltransferase | CDP-1,2-diisohexadecanoylglycerol (14-methyl-pentadecanoyl, iso-C16) + L-serine → CMP + proton + Phosphatidylserine (14-methyl-pentadecanoyl, iso-C16) | cytosol | 2.7.8.8 | ERR2230152.contigs.RAST.CDS.512 | -
PSDI16: isohexadecanoyl-phosphatidylserine decarboxylase | proton + Phosphatidylserine (14-methyl-pentadecanoyl, iso-C16) → Carbon dioxide + Phosphatidylethanolamine (14-methyl-pentadecanoyl, iso-C16) | cytosol | 4.1.1.65 | ERR2230152.contigs.RAST.CDS.513 | -
G3PATI17: isoheptadecanoyl-glycerol-3-phosphate O-acyltransferase | Glycerol 3-phosphate + fa11coa, Iso-C17:0 CoA Isoheptadecanoyl-CoA → 1-isoheptadecanoyl-sn-glycerol 3-phosphate (15-methyl-hexadecanoyl, iso-C17) + Coenzyme A | cytosol | 2.3.1.15 | ERR2230152.contigs.RAST.CDS.2530 and ERR2230152.contigs.RAST.CDS.744 | -
ACOAAGPATI17: isoheptadecanoyl-1-acylglycerol-3-phosphate O-acyltransferase | 1-isoheptadecanoyl-sn-glycerol 3-phosphate (15-methyl-hexadecanoyl, iso-C17) + fa11coa, Iso-C17:0 CoA Isoheptadecanoyl-CoA → Coenzyme A + 1,2-diisoheptadecanoyl-sn-glycerol 3-phosphate (15-methyl-hexadecanoyl, iso-C17) | cytosol | 2.3.1.51 | ERR2230152.contigs.RAST.CDS.942 or ERR2230152.contigs.RAST.CDS.885 | -
DASYNI17: isoheptadecanoyl-phosphatidate cytidylyltransferase | CTP + proton + 1,2-diisoheptadecanoyl-sn-glycerol 3-phosphate (15-methyl-hexadecanoyl, iso-C17) → CDP-1,2-diisoheptadecanoylglycerol (15-methyl-hexadecanoyl, iso-C17) + Diphosphate | cytosol | 2.7.7.41 | ERR2230152.contigs.RAST.CDS.1646 | -
PGSAI17: isoheptadecanoyl-CDPdiacylglycerolsn-glycerol-3-phosphate 3-phosphatidyltransferase | CDP-1,2-diisoheptadecanoylglycerol (15-methyl-hexadecanoyl, iso-C17) + Glycerol 3-phosphate → CMP + proton + Phosphatidylglycerophosphate (15-methyl-hexadecanoyl, iso-C17) | cytosol | 2.7.8.5 | ERR2230152.contigs.RAST.CDS.2558 or ERR2230152.contigs.RAST.CDS.3627 or ERR2230152.contigs.RAST.CDS.93 | -
PGPPI17: isoheptadecanoyl-Phosphatidylglycerophosphate phosphohydrolase | Water + Phosphatidylglycerophosphate (15-methyl-hexadecanoyl, iso-C17) → Phosphatidylglycerol (15-methyl-hexadecanoyl, iso-C17) + hydrogenphosphate | cytosol | 3.1.3.27 | ERR2230152.contigs.RAST.CDS.1967 | -
PSSAI17: isoheptadecanoyl-CDPdiacylglycerol-serine O-phosphatidyltransferase | CDP-1,2-diisoheptadecanoylglycerol (15-methyl-hexadecanoyl, iso-C17) + L-serine → CMP + proton + Phosphatidylserine (15-methyl-hexadecanoyl, iso-C17) | cytosol | 2.7.8.8 | ERR2230152.contigs.RAST.CDS.512 | -
PSDI17: isoheptadecanoyl-phosphatidylserine decarboxylase | proton + Phosphatidylserine (15-methyl-hexadecanoyl, iso-C17) → Carbon dioxide + Phosphatidylethanolamine (15-methyl-hexadecanoyl, iso-C17) | cytosol | 4.1.1.65 | ERR2230152.contigs.RAST.CDS.513 | -
G3PCT: glycerol-3-phosphate cytidylyltransferase | CTP + Glycerol 3-phosphate + proton → CDPglycerol + Diphosphate | cytosol | 2.7.7.39 | ERR2230152.contigs.RAST.CDS.2426 or ERR2230152.contigs.RAST.CDS.2430 or ERR2230152.contigs.RAST.CDS.1859 | -
G3PD1: Glycerol-3-Phosphate Dehydrogenase (NAD) | Glycerol 3-phosphate + Nicotinamide adenine dinucleotide ⇌ Dihydroxyacetone phosphate + proton + Nicotinamide adenine dinucleotide - reduced | cytosol | 1.1.1.94 | ERR2230152.contigs.RAST.CDS.745 | -
ALKP: Alkaline Phosphatase | Dihydroxyacetone phosphate + Water → glycerone + hydrogenphosphate | cytosol | 3.1.3.1 | ERR2230152.contigs.RAST.CDS.2810 | -
G3PD2: glycerol-3-phosphate dehydrogenase (NADP) | Glycerol 3-phosphate + Nicotinamide adenine dinucleotide phosphate → Dihydroxyacetone phosphate + proton + Nicotinamide adenine dinucleotide phosphate - reduced | cytosol | 1.1.1.94 | ERR2230152.contigs.RAST.CDS.745 | -
PSSA140: Phosphatidylserine syntase (n-C14:0) | CDP-1,2-ditetradecanoylglycerol + L-serine → CMP + proton + phosphatidylserine (ditetradecanoyl, n-C14:0) | cytosol | 2.7.8.8 | ERR2230152.contigs.RAST.CDS.512 | -
PSD140: Phosphatidylserine decarboxylase (n-C14:0) | proton + phosphatidylserine (ditetradecanoyl, n-C14:0) → Carbon dioxide + phosphatidylethanolamine (ditetradecanoyl, n-C14:0) | cytosol | 4.1.1.65 | ERR2230152.contigs.RAST.CDS.513 | -
DAGK120: diacylglycerol kinase (n-C12:0) | 1,2-Diacyl-sn-glycerol (didodecanoyl, n-C12:0) + ATP → ADP + proton + 1,2-didodecanoyl-sn-glycerol 3-phosphate | cytosol | 2.7.1.107 | ERR2230152.contigs.RAST.CDS.1434 | -
DAGK140: diacylglycerol kinase (n-C14:0) | 1,2-Diacyl-sn-glycerol (ditetradecanoyl, n-C14:0) + ATP → ADP + proton + 1,2-ditetradecanoyl-sn-glycerol 3-phosphate | cytosol | 2.7.1.107 | ERR2230152.contigs.RAST.CDS.1434 | -
DAGK141: diacylglycerol kinase (n-C14:1) | 1,2-Diacyl-sn-glycerol (ditetradec-7-enoyl, n-C14:1) + ATP → ADP + proton + 1,2-ditetradec-7-enoyl-sn-glycerol 3-phosphate | cytosol | 2.7.1.107 | ERR2230152.contigs.RAST.CDS.1434 | -
DAGK160: diacylglycerol kinase (n-C16:0) | 1,2-Diacyl-sn-glycerol (dihexadecanoyl, n-C16:0) + ATP → ADP + proton + 1,2-dihexadecanoyl-sn-glycerol 3-phosphate | cytosol | 2.7.1.107 | ERR2230152.contigs.RAST.CDS.1434 | -
DAGK161: diacylglycerol kinase (n-C16:1) | 1,2-Diacyl-sn-glycerol (dihexadec-9-enoyl, n-C16:1) + ATP → ADP + proton + 1,2-dihexadec-9-enoyl-sn-glycerol 3-phosphate | cytosol | 2.7.1.107 | ERR2230152.contigs.RAST.CDS.1434 | -
DAGK180: diacylglycerol kinase (n-C18:0) | 1,2-Diacyl-sn-glycerol (dioctadecanoyl, n-C18:0) + ATP → ADP + proton + 1,2-dioctadecanoyl-sn-glycerol 3-phosphate | cytosol | 2.7.1.107 | ERR2230152.contigs.RAST.CDS.1434 | -
DAGK181: diacylglycerol kinase (n-C18:1) | 1,2-Diacyl-sn-glycerol (dioctadec-11-enoyl, n-C18:1) + ATP → ADP + proton + 1,2-dioctadec-11-enoyl-sn-glycerol 3-phosphate | cytosol | 2.7.1.107 | ERR2230152.contigs.RAST.CDS.1434 | -
IAHDGK: anteisoheptadecanoyl-Diacylglycerol kinase | 1,2-Dianteisoheptadecanoyl-sn-glycerol + ATP → ADP + proton + 1,2-dianteisoheptadecanoyl-sn-glycerol 3-phosphate (14-methyl-hexadecanoyl, anteiso-C17) | cytosol | 2.7.1.107 | ERR2230152.contigs.RAST.CDS.1434 | -
IAPDGK: anteisopentadecanoyl-Diacylglycerol kinase | 1,2-Dianteisopentadecanoyl-sn-glycerol + ATP → ADP + proton + 1,2-dianteisopentadecanoyl-sn-glycerol 3-phosphate (12-methyl-tetradecanoyl, anteiso-C15) | cytosol | 2.7.1.107 | ERR2230152.contigs.RAST.CDS.1434 | -
IHDGK: isoheptadecanoyl-Diacylglycerol kinase | 1,2-Diisoheptadecanoyl-sn-glycerol + ATP → ADP + proton + 1,2-diisoheptadecanoyl-sn-glycerol 3-phosphate (15-methyl-hexadecanoyl, iso-C17) | cytosol | 2.7.1.107 | ERR2230152.contigs.RAST.CDS.1434 | -
IHXDGK: isohexadecanoyl-Diacylglycerol kinase | 1,2-Diisohexadecanoyl-sn-glycerol + ATP → ADP + proton + 1,2-diisohexadecanoyl-sn-glycerol 3-phosphate (14-methyl-pentadecanoyl, iso-C16) | cytosol | 2.7.1.107 | ERR2230152.contigs.RAST.CDS.1434 | -
IPDGK: isopentadecanoyl-Diacylglycerol kinase | 1,2-Diisopentadecanoyl-sn-glycerol + ATP → ADP + proton + 1,2-diisopentadecanoyl-sn-glycerol 3-phosphate (13-methyl-tetradecanoyl, iso-C15) | cytosol | 2.7.1.107 | ERR2230152.contigs.RAST.CDS.1434 | -
ITDGK: isotetradecanoyl-Diacylglycerol kinase | 1,2-Diisotetradecanoyl-sn-glycerol + ATP → ADP + proton + 1,2-diisotetradecanoyl-sn-glycerol 3-phosphate (12-methyl-tridecanoyl, iso-C14) | cytosol | 2.7.1.107 | ERR2230152.contigs.RAST.CDS.1434 | -
LPLIPAL1E120: Lysophospholipase L1 (2-acylglycerophosphoethanolamine, n-C12:0) | 1-Acyl-sn-glycero-3-phosphoethanolamine (n-C12:0) + Water → laurate + sn-Glycero-3-phosphoethanolamine + proton | cytosol | 3.1.1.5 | ERR2230152.contigs.RAST.CDS.453 or ERR2230152.contigs.RAST.CDS.3680 | -
LPLIPAL1E140: Lysophospholipase L1 (2-acylglycerophosphoethanolamine, n-C14:0) | 1-Acyl-sn-glycero-3-phosphoethanolamine (n-C14:0) + Water → sn-Glycero-3-phosphoethanolamine + proton + tetradecanoate (n-C14:0) | cytosol | 3.1.1.5 | ERR2230152.contigs.RAST.CDS.453 or ERR2230152.contigs.RAST.CDS.3680 | -
LPLIPAL1E141: Lysophospholipase L1 (2-acylglycerophosphoethanolamine, n-C14:1) | 1-Acyl-sn-glycero-3-phosphoethanolamine (n-C14:1) + Water → sn-Glycero-3-phosphoethanolamine + proton + tetradecenoate (n-C14:1) | cytosol | 3.1.1.5 | ERR2230152.contigs.RAST.CDS.453 or ERR2230152.contigs.RAST.CDS.3680 | -
LPLIPAL1E160: Lysophospholipase L1 (2-acylglycerophosphoethanolamine, n-C16:0) | 1-Acyl-sn-glycero-3-phosphoethanolamine (n-C16:0) + Water → sn-Glycero-3-phosphoethanolamine + proton + Hexadecanoate (n-C16:0) | cytosol | 3.1.1.5 | ERR2230152.contigs.RAST.CDS.453 or ERR2230152.contigs.RAST.CDS.3680 | -
LPLIPAL1E161: Lysophospholipase L1 (2-acylglycerophosphoethanolamine, n-C16:1) | 1-Acyl-sn-glycero-3-phosphoethanolamine (n-C16:1) + Water → sn-Glycero-3-phosphoethanolamine + proton + Hexadecenoate (n-C16:1) | cytosol | 3.1.1.5 | ERR2230152.contigs.RAST.CDS.453 or ERR2230152.contigs.RAST.CDS.3680 | -
LPLIPAL1E180: Lysophospholipase L1 (2-acylglycerophosphoethanolamine, n-C18:0) | 1-Acyl-sn-glycero-3-phosphoethanolamine (n-C18:0) + Water → sn-Glycero-3-phosphoethanolamine + proton + octadecanoate (n-C18:0) | cytosol | 3.1.1.5 | ERR2230152.contigs.RAST.CDS.453 or ERR2230152.contigs.RAST.CDS.3680 | -
LPLIPAL1E181: Lysophospholipase L1 (2-acylglycerophosphoethanolamine, n-C18:1) | 1-Acyl-sn-glycero-3-phosphoethanolamine (n-C18:1) + Water → sn-Glycero-3-phosphoethanolamine + proton + octadecenoate (n-C18:1) | cytosol | 3.1.1.5 | ERR2230152.contigs.RAST.CDS.453 or ERR2230152.contigs.RAST.CDS.3680 | -
LPLIPAL1G120: Lysophospholipase L1 (2-acylglycerophosphoglycerol, n-C12:0) | 1-Acyl-sn-glycero-3-phosphoglycerol (n-C12:0) + Water → laurate + Glycerophosphoglycerol + proton | cytosol | 3.1.1.5 | ERR2230152.contigs.RAST.CDS.453 or ERR2230152.contigs.RAST.CDS.3680 | -
LPLIPAL1G140: Lysophospholipase L1 (2-acylglycerophosphoglycerol, n-C14:0) | 1-Acyl-sn-glycero-3-phosphoglycerol (n-C14:0) + Water → Glycerophosphoglycerol + proton + tetradecanoate (n-C14:0) | cytosol | 3.1.1.5 | ERR2230152.contigs.RAST.CDS.453 or ERR2230152.contigs.RAST.CDS.3680 | -
LPLIPAL1G141: Lysophospholipase L1 (2-acylglycerophosphoglycerol, n-C14:1) | 1-Acyl-sn-glycero-3-phosphoglycerol (n-C14:1) + Water → Glycerophosphoglycerol + proton + tetradecenoate (n-C14:1) | cytosol | 3.1.1.5 | ERR2230152.contigs.RAST.CDS.453 or ERR2230152.contigs.RAST.CDS.3680 | -
LPLIPAL1G160: Lysophospholipase L1 (2-acylglycerophosphoglycerol, n-C16:0) | 1-Acyl-sn-glycero-3-phosphoglycerol (n-C16:0) + Water → Glycerophosphoglycerol + proton + Hexadecanoate (n-C16:0) | cytosol | 3.1.1.5 | ERR2230152.contigs.RAST.CDS.453 or ERR2230152.contigs.RAST.CDS.3680 | -
LPLIPAL1G161: Lysophospholipase L1 (2-acylglycerophosphoglycerol, n-C16:1) | 1-Acyl-sn-glycero-3-phosphoglycerol (n-C16:1) + Water → Glycerophosphoglycerol + proton + Hexadecenoate (n-C16:1) | cytosol | 3.1.1.5 | ERR2230152.contigs.RAST.CDS.453 or ERR2230152.contigs.RAST.CDS.3680 | -
LPLIPAL1G180: Lysophospholipase L1 (2-acylglycerophosphoglycerol, n-C18:0) | 1-Acyl-sn-glycero-3-phosphoglycerol (n-C18:0) + Water → Glycerophosphoglycerol + proton + octadecanoate (n-C18:0) | cytosol | 3.1.1.5 | ERR2230152.contigs.RAST.CDS.453 or ERR2230152.contigs.RAST.CDS.3680 | -
LPLIPAL1G181: Lysophospholipase L1 (2-acylglycerophosphoglycerol, n-C18:1) | 1-Acyl-sn-glycero-3-phosphoglycerol (n-C18:1) + Water → Glycerophosphoglycerol + proton + octadecenoate (n-C18:1) | cytosol | 3.1.1.5 | ERR2230152.contigs.RAST.CDS.453 or ERR2230152.contigs.RAST.CDS.3680 | -
LPLIPAL2A120: Lysophospholipase L2 (2-acylglycerophosphotidate, n-C12:0) | 2-dodecanoyl-sn-glycerol 3-phosphate + Water → laurate + Glycerol 3-phosphate + 2 proton | cytosol | 3.1.1.5 | ERR2230152.contigs.RAST.CDS.453 or ERR2230152.contigs.RAST.CDS.3680 | -
LPLIPAL2A140: Lysophospholipase L2 (2-acylglycerophosphotidate, n-C14:0) | 2-tetradecanoyl-sn-glycerol 3-phosphate + Water → Glycerol 3-phosphate + 2 proton + tetradecanoate (n-C14:0) | cytosol | 3.1.1.5 | ERR2230152.contigs.RAST.CDS.453 or ERR2230152.contigs.RAST.CDS.3680 | -
LPLIPAL2A141: Lysophospholipase L2 (2-acylglycerophosphotidate, n-C14:1) | 2-tetradec-7-enoyl-sn-glycerol 3-phosphate + Water → Glycerol 3-phosphate + 2 proton + tetradecenoate (n-C14:1) | cytosol | 3.1.1.5 | ERR2230152.contigs.RAST.CDS.453 or ERR2230152.contigs.RAST.CDS.3680 | -
LPLIPAL2A160: Lysophospholipase L2 (2-acylglycerophosphotidate, n-C16:0) | 2-hexadecanoyl-sn-glycerol 3-phosphate + Water → Glycerol 3-phosphate + 2 proton + Hexadecanoate (n-C16:0) | cytosol | 3.1.1.5 | ERR2230152.contigs.RAST.CDS.453 or ERR2230152.contigs.RAST.CDS.3680 | -
LPLIPAL2A161: Lysophospholipase L2 (2-acylglycerophosphotidate, n-C16:1) | 2-hexadec-9-enoyl-sn-glycerol 3-phosphate + Water → Glycerol 3-phosphate + 2 proton + Hexadecenoate (n-C16:1) | cytosol | 3.1.1.5 | ERR2230152.contigs.RAST.CDS.453 or ERR2230152.contigs.RAST.CDS.3680 | -
LPLIPAL2A180: Lysophospholipase L2 (2-acylglycerophosphotidate, n-C18:0) | 2-octadecanoyl-sn-glycerol 3-phosphate + Water → Glycerol 3-phosphate + 2 proton + octadecanoate (n-C18:0) | cytosol | 3.1.1.5 | ERR2230152.contigs.RAST.CDS.453 or ERR2230152.contigs.RAST.CDS.3680 | -
LPLIPAL2A181: Lysophospholipase L2 (2-acylglycerophosphotidate, n-C18:1) | 2-octadec-11-enoyl-sn-glycerol 3-phosphate + Water → Glycerol 3-phosphate + 2 proton + octadecenoate (n-C18:1) | cytosol | 3.1.1.5 | ERR2230152.contigs.RAST.CDS.453 or ERR2230152.contigs.RAST.CDS.3680 | -
LPLIPAL2E120: Lysophospholipase L2 (2-acylglycerophosphoethanolamine, n-C12:0) | 2-Acyl-sn-glycero-3-phosphoethanolamine (n-C12:0) + Water → laurate + sn-Glycero-3-phosphoethanolamine + proton | cytosol | 3.1.1.5 | ERR2230152.contigs.RAST.CDS.453 or ERR2230152.contigs.RAST.CDS.3680 | -
LPLIPAL2E140: Lysophospholipase L2 (2-acylglycerophosphoethanolamine, n-C14:0) | 2-Acyl-sn-glycero-3-phosphoethanolamine (n-C14:0) + Water → sn-Glycero-3-phosphoethanolamine + proton + tetradecanoate (n-C14:0) | cytosol | 3.1.1.5 | ERR2230152.contigs.RAST.CDS.453 or ERR2230152.contigs.RAST.CDS.3680 | -
LPLIPAL2E141: Lysophospholipase L2 (2-acylglycerophosphoethanolamine, n-C14:1) | 2-Acyl-sn-glycero-3-phosphoethanolamine (n-C14:1) + Water → sn-Glycero-3-phosphoethanolamine + proton + tetradecenoate (n-C14:1) | cytosol | 3.1.1.5 | ERR2230152.contigs.RAST.CDS.453 or ERR2230152.contigs.RAST.CDS.3680 | -
LPLIPAL2E160: Lysophospholipase L2 (2-acylglycerophosphoethanolamine, n-C16:0) | 2-Acyl-sn-glycero-3-phosphoethanolamine (n-C16:0) + Water → sn-Glycero-3-phosphoethanolamine + proton + Hexadecanoate (n-C16:0) | cytosol | 3.1.1.5 | ERR2230152.contigs.RAST.CDS.453 or ERR2230152.contigs.RAST.CDS.3680 | -
LPLIPAL2E161: Lysophospholipase L2 (2-acylglycerophosphoethanolamine, n-C16:1) | 2-Acyl-sn-glycero-3-phosphoethanolamine (n-C16:1) + Water → sn-Glycero-3-phosphoethanolamine + proton + Hexadecenoate (n-C16:1) | cytosol | 3.1.1.5 | ERR2230152.contigs.RAST.CDS.453 or ERR2230152.contigs.RAST.CDS.3680 | -
LPLIPAL2E180: Lysophospholipase L2 (2-acylglycerophosphoethanolamine, n-C18:0) | 2-Acyl-sn-glycero-3-phosphoethanolamine (n-C18:0) + Water → sn-Glycero-3-phosphoethanolamine + proton + octadecanoate (n-C18:0) | cytosol | 3.1.1.5 | ERR2230152.contigs.RAST.CDS.453 or ERR2230152.contigs.RAST.CDS.3680 | -
LPLIPAL2E181: Lysophospholipase L2 (2-acylglycerophosphoethanolamine, n-C18:1) | 2-Acyl-sn-glycero-3-phosphoethanolamine (n-C18:1) + Water → sn-Glycero-3-phosphoethanolamine + proton + octadecenoate (n-C18:1) | cytosol | 3.1.1.5 | ERR2230152.contigs.RAST.CDS.453 or ERR2230152.contigs.RAST.CDS.3680 | -
LPLIPAL2G120: Lysophospholipase L2 (2-acylglycerophosphoglycerol, n-C12:0) | 2-Acyl-sn-glycero-3-phosphoglycerol (n-C12:0) + Water → laurate + Glycerophosphoglycerol + proton | cytosol | 3.1.1.5 | ERR2230152.contigs.RAST.CDS.453 or ERR2230152.contigs.RAST.CDS.3680 | -
LPLIPAL2G140: Lysophospholipase L2 (2-acylglycerophosphoglycerol, n-C14:0) | 2-Acyl-sn-glycero-3-phosphoglycerol (n-C14:0) + Water → Glycerophosphoglycerol + proton + tetradecanoate (n-C14:0) | cytosol | 3.1.1.5 | ERR2230152.contigs.RAST.CDS.453 or ERR2230152.contigs.RAST.CDS.3680 | -
LPLIPAL2G141: Lysophospholipase L2 (2-acylglycerophosphoglycerol, n-C14:1) | 2-Acyl-sn-glycero-3-phosphoglycerol (n-C14:1) + Water → Glycerophosphoglycerol + proton + tetradecenoate (n-C14:1) | cytosol | 3.1.1.5 | ERR2230152.contigs.RAST.CDS.453 or ERR2230152.contigs.RAST.CDS.3680 | -
LPLIPAL2G160: Lysophospholipase L2 (2-acylglycerophosphoglycerol, n-C16:0) | 2-Acyl-sn-glycero-3-phosphoglycerol (n-C16:0) + Water → Glycerophosphoglycerol + proton + Hexadecanoate (n-C16:0) | cytosol | 3.1.1.5 | ERR2230152.contigs.RAST.CDS.453 or ERR2230152.contigs.RAST.CDS.3680 | -
LPLIPAL2G161: Lysophospholipase L2 (2-acylglycerophosphoglycerol, n-C16:1) | 2-Acyl-sn-glycero-3-phosphoglycerol (n-C16:1) + Water → Glycerophosphoglycerol + proton + Hexadecenoate (n-C16:1) | cytosol | 3.1.1.5 | ERR2230152.contigs.RAST.CDS.453 or ERR2230152.contigs.RAST.CDS.3680 | -
LPLIPAL2G180: Lysophospholipase L2 (2-acylglycerophosphoglycerol, n-C18:0) | 2-Acyl-sn-glycero-3-phosphoglycerol (n-C18:0) + Water → Glycerophosphoglycerol + proton + octadecanoate (n-C18:0) | cytosol | 3.1.1.5 | ERR2230152.contigs.RAST.CDS.453 or ERR2230152.contigs.RAST.CDS.3680 | -
LPLIPAL2G181: Lysophospholipase L2 (2-acylglycerophosphoglycerol, n-C18:1) | 2-Acyl-sn-glycero-3-phosphoglycerol (n-C18:1) + Water → Glycerophosphoglycerol + proton + octadecenoate (n-C18:1) | cytosol | 3.1.1.5 | ERR2230152.contigs.RAST.CDS.453 or ERR2230152.contigs.RAST.CDS.3680 | -